The Consensus Genome-Scale Metabolic Model of Yeast (hongzhonglu/digital_cell_course): Oxidative phosphorylation
Organism: Saccharomyces cerevisiae S288C
8 reactions and 50 genes.

1. ATP synthase (r_0226), EC 3.6.3.14
   ADP [mitochondrion] + 3 H+ [cytoplasm] + phosphate [mitochondrion] => ATP [mitochondrion] + 2 H+ [mitochondrion] + H2O [mitochondrion]
   Genes: ATP8 and ATP6 and OLI1 and ATP1 and ATP3 and ATP16 and ATP5 and ATP17 and ATP2 and ATP7 and ATP14 and ATP18 and ATP4 and ATP15 and TIM11 and ATP20 and ATP19
   Evidence: PMID 6223276, 10576729

2. inorganic diphosphatase (r_0568), EC 3.6.1.1
   diphosphate + H2O => H+ + 2 phosphate  (cytoplasm)
   Genes: IPP1
   Evidence: PMID 8224193

3. polyphosphate phosphohydrolase, v (r_4723), EC 3.6.1.10, 3.6.1.11
   H2O + polyphosphate <=> H+ + 2 phosphate  (vacuole)
   Genes: PPX1 or PPN1
   Note: Volatile esters and polyphosphate curation (PR #337)

4. polyphosphate phosphohydrolase, m (r_4724), EC 3.6.1.10, 3.6.1.11
   H2O + polyphosphate <=> H+ + 2 phosphate  (mitochondrion)
   Genes: PPX1 or PPN1
   Note: Volatile esters and polyphosphate curation (PR #337)

5. polyphosphate phosphohydrolase, n (r_4725), EC 3.6.1.10, 3.6.1.11
   H2O + polyphosphate <=> H+ + 2 phosphate  (nucleus)
   Genes: PPX1 or PPN1
   Note: Volatile esters and polyphosphate curation (PR #337)

6. ferrocytochrome-c:oxygen oxidoreductase (r_0438), EC 1.9.3.1
   ferrocytochrome c [mitochondrion] + 1.266 H+ [mitochondrion] + 0.25 oxygen [mitochondrion] => ferricytochrome c [mitochondrion] + 0.633 H+ [cytoplasm] + 0.5 H2O [mitochondrion]
   Genes: (COX1 and COX2 and COX3 and COX9 and CYC7 and COX4 and COX13 and COX6 and COX5B and COX12 and COX8 and COX7) or (COX1 and COX2 and COX3 and COX9 and CYC7 and COX4 and COX13 and COX6 and COX12 and COX8 and COX7 and COX5A) or (COX1 and COX2 and COX3 and COX9 and COX4 and COX13 and COX6 and COX5B and CYC1 and COX12 and COX8 and COX7) or (COX1 and COX2 and COX3 and COX9 and COX4 and COX13 and COX6 and CYC1 and COX12 and COX8 and COX7 and COX5A) or (COX1 and COX2 and COX3 and COX9 and COX23 and COX20 and COX18 and COX16 and COX11 and COX19)
   Evidence: PMID 21964735
   Note: MetaNetX ID curated (PR #220)

7. ubiquinol:ferricytochrome c reductase (r_0439), EC 1.10.2.2
   2 ferricytochrome c [mitochondrion] + 1.266 H+ [mitochondrion] + ubiquinol-6 [mitochondrion] => 2 ferrocytochrome c [mitochondrion] + 2.532 H+ [cytoplasm] + ubiquinone-6 [mitochondrion]
   Genes: (COB and COR1 and QCR7 and RIP1 and CYC7 and QCR6 and QCR9 and QCR10 and QCR8 and CYT1 and QCR2) or (COB and COR1 and QCR7 and RIP1 and QCR6 and QCR9 and QCR10 and QCR8 and CYC1 and CYT1 and QCR2)

8. thiosulfate:ferricytochrome-c oxidoreductase (r_4382), EC 1.8.2.2
   2 ferricytochrome c [mitochondrion] + 2 thiosulfate [cytoplasm] <=> 2 ferrocytochrome c [mitochondrion] + tetrathionate [cytoplasm]
   Note: added after the Biolog update (PR #149); R00029;tetrathionate_S Source | MetaNetX ID curated (PR #220) | KEGG ID curated (PR #220) | model.S(2597,3743) curated (PR #222) | model.S(2598,3743) curated (PR #222)

Genes: ATP8, ATP6, OLI1, ATP1, ATP3, ATP16, ATP5, ATP17, ATP2, ATP7, ATP14, ATP18, ATP4, ATP15, TIM11, ATP20, ATP19, COX1, COX2, COX3, COX9, CYC7, COX4, COX13, COX6, COX5B, COX12, COX8, COX7, COX5A, CYC1, COX23, COX20, COX18, COX16, COX11, COX19, COB, COR1, QCR7, RIP1, QCR6, QCR9, QCR10, QCR8, CYT1, QCR2, IPP1, PPX1, PPN1